Arginine and Proline Metabolism in an organism or community that the file does not name
Subsystem of iEZ481_PCA_Gluc (JuBiotech/Supplement_to_Heinzel_et_al._MaxEnt_2024), a genome-scale metabolic model of an organism or community that the file does not name. It holds 19 reactions and 19 genes.

- 2 atp + h2o + hco3 + gln-L => 2 h + 2 adp + pi + glu-L + cbp in the cytoplasm. carA, encoded by carA.
- cbp + orn => pi + citr-L in the cytoplasm. argF, encoded by argF.
- atp + asp-L + citr-L => amp + ppi + argsuc in the cytoplasm. argG, encoded by argG.
- argsuc => fum + arg-L in the cytoplasm. argH, encoded by argH.
- accoa + glu-L => coa + acglu in the cytoplasm. argR, encoded by argR.
- atp + acglu => adp + acg5p in the cytoplasm. argB, encoded by argB.
- h + nadph + acg5p => pi + nadp + acg5sa in the cytoplasm. argC, encoded by argC.
- glu-L + acg5sa => akg + acorn in the cytoplasm. argD, encoded by argD.
- glu-L + acorn => acglu + orn in the cytoplasm. argJ, encoded by argJ.
- akg + orn => glu-L + glu5sa in the cytoplasm. r2_6_1_13, encoded by r2_6_1_13.
- glu5sa <=> h2o + 1pyr5c in the cytoplasm. rGLUGSAL, encoded by rGLUGSAL.
- h + nadph + 1pyr5c => nadp + pro-L in the cytoplasm. proC, encoded by proC.
- q8 + pro-L => q8h2 + 1pyr5c in the cytoplasm. putA, encoded by putA. Closed in the default model.
- 2 h2o + nad + 1pyr5c => h + nadh + glu-L in the cytoplasm. putA1, encoded by putA1.
- atp + glu-L => adp + glu5p in the cytoplasm. proB, encoded by proB.
- nadph + glu5p => 2 h + pi + nadp + glu5sa in the cytoplasm. proA, encoded by proA.
- akg + 4abut <=> glu-L + sucsal in the cytoplasm. gabT, encoded by gabT.
- h2o + nadp + sucsal <=> 2 h + nadph + suc in the cytoplasm. gabD2, encoded by gabD2.
- orn => pro-L + nh3 in the cytoplasm. ocd, encoded by ocd.

Genes: putA, argR, carA, argJ, argB, argC, argD, argF, argH, argG, proB, proA, proC, rGLUGSAL, r2_6_1_13, putA1, ocd, gabT, gabD2